bin_176 (David-Lee86/min-com-choc): pyruvate fermentation to acetate IV
Organism: an organism or community that the file does not name
3 reactions and 4 genes.

- pyruvate + coenzyme A => formate + acetyl-CoA in the cytosol. Acetyl-CoA:formate C-acetyltransferase, no gene assigned.
- phosphate + acetyl-CoA <=> acetyl phosphate + coenzyme A in the cytosol. Acetyl-CoA:orthophosphate acetyltransferase, encoded by (bin_176_contig5_6497_6778_+) or (bin_176_contig5_5788_6615_+).
- ATP + acetate <=> ADP + acetyl phosphate in the cytosol. ATP:acetate phosphotransferase, encoded by (bin_176_contig13_67612_68154_+) or (bin_176_contig13_68009_68845_+).